N-glycan metabolism in Homo sapiens
Subsystem of blankName (saracardoso/Metabolic_Models), a genome-scale metabolic model of Homo sapiens. It holds 84 reactions and 69 genes.

reaction | equation | compartment | EC | gene rule | PMID
MAR07274 | dolichyl-phosphate-D-mannose + G00006 -> dolichyl-phosphate + G10595 + H+ | endoplasmic reticulum | 2.4.1.258 | ALG3 | -
MAR07261 | dolichyl-phosphate + H2O -> dolichol + Pi | endoplasmic reticulum | 2.4.1.256 | ALG10 | -
MAR00333: Dolichol Diffusion, Human (Uterus) | dolichol [endoplasmic reticulum] <-> dolichol [cytosol] | several | 3.6.1.43 | - | -
MAR07263 | CTP + dolichol -> CDP + dolichyl-phosphate + H+ | cytosol | 2.7.1.108 | DOLK | -
MAR07264 | dolichyl-phosphate + UDP-N-acetylglucosamine -> N-acetyl-D-glucosaminyldiphosphodolichol + UMP | cytosol | 2.7.8.15 | DPAGT1 | -
MAR07265 | N-acetyl-D-glucosaminyldiphosphodolichol + UDP-N-acetylglucosamine -> H+ + N,N-chitobiosyldiphosphodolichol + UDP | cytosol | 2.4.1.141 | ALG13 or ALG14 | -
MAR07266 | GDP-mannose + N,N-chitobiosyldiphosphodolichol -> beta-D-mannosyldiacetylchitobiosyldiphosphodolichol + GDP + H+ | cytosol | 2.4.1.142 | ALG1 | -
MAR07267 | beta-D-mannosyldiacetylchitobiosyldiphosphodolichol + GDP-mannose -> alpha-D-mannosyl-beta-D-mannosyl-diacetylchitobiosyldiphosphodolichol + GDP + H+ | cytosol | 2.4.1.132 | ALG2 | -
MAR07268 | alpha-D-mannosyl-beta-D-mannosyl-diacetylchitobiosyldiphosphodolichol + GDP-mannose -> G00005 + GDP + H+ | cytosol | 2.4.1.257 | ALG2 | -
MAR07269 | G00005 + GDP-mannose -> G10526 + GDP + H+ | cytosol | 2.4.1.131 | ALG11 | -
MAR07270 | G10526 + GDP-mannose -> G00006 + GDP + H+ | cytosol | 2.4.1.131 | ALG11 | -
MAR07271 | dolichyl-phosphate + GDP-mannose -> dolichyl-phosphate-D-mannose + GDP | cytosol | 2.4.1.83 | (DPM1 and DPM2 and DPM3) or ALG12 | -
MAR01818: UDPglucose:Dolichyl-Phosphate Beta-D-Glucosyltransferase (Liver) | dolichyl-phosphate + UDP-glucose -> UDP + dolichyl-D-glucosyl-phosphate | cytosol | 2.4.1.117 | ALG5 | 8280060
MAR00316: Dolichyl Beta-D-Glucosyl Phosphate Flippase (Liver) | dolichyl-D-glucosyl-phosphate [cytosol] -> dolichyl-D-glucosyl-phosphate [endoplasmic reticulum] | several | - | - | 12137737
MAR07279 | dolichyl-D-glucosyl-phosphate + G00007 -> dolichyl-phosphate + G10598 + H+ | endoplasmic reticulum | 2.4.1.267 | ALG6 | -
MAR07278 | dolichyl-phosphate + UDP-glucose -> dolichyl-D-glucosyl-phosphate + UDP | endoplasmic reticulum | 2.4.1.117 | ALG5 | -
MAR07280 | dolichyl-D-glucosyl-phosphate + G10598 -> dolichyl-phosphate + G10599 + H+ | endoplasmic reticulum | 2.4.1.265 | ALG8 | -
MAR07281 | dolichyl-D-glucosyl-phosphate + G10599 -> (Glc)3 (GlcNAc)2 (Man)9 (PP-Dol)1 + dolichyl-phosphate + H+ | endoplasmic reticulum | 2.4.1.256 | ALG10 or ALG10B or ALG8 | -
MAR07285 | (Glc)3 (GlcNAc)2 (Man)9 (PP-Dol)1 + [protein]-L-asparagine -> (alpha-D-Glucosyl)3-(alpha-D-mannosyl)8-beta-D-mannosyl-diacetylchitobiosyl-L-asparagine (protein) + dolichyl-diphosphate + H+ | endoplasmic reticulum | 2.4.99.18 | (RPN2 and DAD1 and STT3A and RPN1 and DDOST) or (TUSC3 and RPN2 and DAD1 and STT3B and RPN1 and DDOST) | -
MAR07286 | (alpha-D-Glucosyl)3-(alpha-D-mannosyl)8-beta-D-mannosyl-diacetylchitobiosyl-L-asparagine (protein) + H2O -> (alpha-D-Glucosyl)2-(alpha-D-mannosyl)8-beta-D-mannosyl-diacetylchitobiosyl-L-asparagine (protein) + glucose | endoplasmic reticulum | 3.2.1.106 | MOGS | -
MAR07287 | (alpha-D-Glucosyl)2-(alpha-D-mannosyl)8-beta-D-mannosyl-diacetylchitobiosyl-L-asparagine (protein) + H2O -> (alpha-D-Glucosyl)-(alpha-D-mannosyl)8-beta-D-mannosyl-diacetylchitobiosyl-L-asparagine (protein) + glucose | endoplasmic reticulum | 3.2.1.84 | GANAB | -
MAR07288 | (alpha-D-Glucosyl)-(alpha-D-mannosyl)8-beta-D-mannosyl-diacetylchitobiosyl-L-asparagine (protein) + H2O -> glucosyl-(alpha-D-mannosyl)7-beta-D-mannosyl-diacetylchitobiosyl-L-asparagine, isoform C (protein) + mannose | endoplasmic reticulum | - | - | -
MAR07291 | glucosyl-(alpha-D-mannosyl)7-beta-D-mannosyl-diacetylchitobiosyl-L-asparagine, isoform C (protein) + H2O -> glucosyl-(alpha-D-mannosyl)6-beta-D-mannosyl-diacetylchitobiosyl-L-asparagine (protein) + mannose | endoplasmic reticulum | 3.2.1.113 | MAN1A1 or MAN1C1 or MAN1B1 or MAN1A2 | -
MAR07289 | (alpha-D-Glucosyl)-(alpha-D-mannosyl)8-beta-D-mannosyl-diacetylchitobiosyl-L-asparagine (protein) + H2O -> glucosyl-(alpha-D-mannosyl)7-beta-D-mannosyl-diacetylchitobiosyl-L-asparagine, isoform B (protein) + mannose | endoplasmic reticulum | 3.2.1.113 | MAN1A1 or MAN1C1 or MAN1B1 or MAN1A2 | -
MAR07292 | glucosyl-(alpha-D-mannosyl)7-beta-D-mannosyl-diacetylchitobiosyl-L-asparagine, isoform B (protein) + H2O -> glucosyl-(alpha-D-mannosyl)6-beta-D-mannosyl-diacetylchitobiosyl-L-asparagine (protein) + mannose | endoplasmic reticulum | - | - | - Closed in the default model.
MAR07290 | (alpha-D-Glucosyl)-(alpha-D-mannosyl)8-beta-D-mannosyl-diacetylchitobiosyl-L-asparagine (protein) + H2O -> (alpha-D-mannosyl)8-beta-D-mannosyl-diacetylchitobiosyl-L-asparagine (protein) + glucose | endoplasmic reticulum | - | - | -
MAR07293 | (alpha-D-mannosyl)8-beta-D-mannosyl-diacetylchitobiosyl-L-asparagine (protein) + H2O -> (alpha-D-mannosyl)7-beta-D-mannosyl-diacetylchitobiosyl-L-asparagine, isoform B (protein) + mannose | endoplasmic reticulum | 3.2.1.113 | MAN1A1 or MAN1C1 or MAN1B1 or MAN1A2 | -
MAR08691 | dolichyl-diphosphate + H2O -> dolichyl-phosphate + H+ + Pi | endoplasmic reticulum | - | DOLPP1 | -
MAR08692 | dolichyl-D-glucosyl-phosphate + H2O -> dolichyl-phosphate + glucose + H+ | endoplasmic reticulum | - | - | - Closed in the default model.
MAR07275 | dolichyl-phosphate-D-mannose + G10595 -> dolichyl-phosphate + G10596 + H+ | endoplasmic reticulum | 2.4.1.259 | (DPM1 and DPM2 and DPM3) or ALG9 | -
MAR07276 | dolichyl-phosphate-D-mannose + G10596 -> dolichyl-phosphate + G10597 + H+ | endoplasmic reticulum | 2.4.1.260 | ALG12 or ALG3 | -
MAR07277 | dolichyl-phosphate-D-mannose + G10597 -> dolichyl-phosphate + G00007 + H+ | endoplasmic reticulum | 2.4.1.261 | ALG9 | -
MAR07301 | (alpha-D-Glucosyl)3-(alpha-D-mannosyl)8-beta-D-mannosyl-diacetylchitobiosyl-L-asparagine (protein) + 4 H2O -> (alpha-D-mannosyl)7-beta-D-mannosyl-diacetylchitobiosyl-L-asparagine, isoform A (protein) + 3 glucose + mannose | Golgi apparatus | - | - | - Closed in the default model.
MAR07310 | (alpha-D-mannosyl)7-beta-D-mannosyl-diacetylchitobiosyl-L-asparagine, isoform A (protein) + H2O -> (alpha-D-mannosyl)6-beta-D-mannosyl-diacetylchitobiosyl-L-asparagine (protein) (A) + mannose | Golgi apparatus | 3.2.1.113 | MAN1A1 or MAN1C1 or MAN1B1 or MAN1A2 | -
MAR07315 | (alpha-D-mannosyl)6-beta-D-mannosyl-diacetylchitobiosyl-L-asparagine (protein) (A) + H2O -> (alpha-D-mannosyl)5-beta-D-mannosyl-diacetylchitobiosyl-L-asparagine (protein) (C) + mannose | Golgi apparatus | 3.2.1.113 | MAN1A1 or MAN1C1 or MAN1B1 or MAN1A2 | -
MAR07320 | (alpha-D-mannosyl)5-beta-D-mannosyl-diacetylchitobiosyl-L-asparagine (protein) (C) + H2O -> (alpha-D-mannosyl)4-beta-D-mannosyl-diacetylchitobiosyl-L-asparagine (protein) + mannose | Golgi apparatus | 3.2.1.113 | MAN1A1 or MAN1C1 or MAN1B1 or MAN1A2 | -
MAR07323 | (alpha-D-mannosyl)4-beta-D-mannosyl-diacetylchitobiosyl-L-asparagine (protein) + UDP-N-acetylglucosamine -> H+ + nm4masn + UDP | Golgi apparatus | 2.4.1.101 | MGAT1 | -
MAR07324 | 2 H2O + nm4masn -> 2 mannose + nm2masn | Golgi apparatus | 3.2.1.114 | MAN2A1 or MAN2A2 | -
MAR07325 | nm2masn + UDP-N-acetylglucosamine -> H+ + n2m2masn + UDP | Golgi apparatus | 2.4.1.143 | MGAT2 | -
MAR07326 | n2m2masn + UDP-N-acetylglucosamine -> H+ + n2m2nmasn + UDP | Golgi apparatus | 2.4.1.144 | MGAT3 | -
MAR07327 | n2m2masn + UDP-N-acetylglucosamine -> G00020 + H+ + UDP | Golgi apparatus | 2.4.1.145 | MGAT4A or MGAT4B or MGAT4C | -
MAR07328 | G00020 + UDP-N-acetylglucosamine -> G00021 + H+ + UDP | Golgi apparatus | 2.4.1.155 | MGAT5 | -
MAR07329 | G00021 + UDP-N-acetylglucosamine -> G00022 + H+ + UDP | Golgi apparatus | 2.4.1.201 | MGAT4C | 10570912
MAR07332 | GDP-L-fucose + n2m2masn -> fn2m2masn + GDP + H+ | Golgi apparatus | 2.4.1.68 | FUT8 | -
MAR07333 | fn2m2masn + 2 UDP-galactose -> 2 H+ + l2fn2m2masn + 2 UDP | Golgi apparatus | 2.4.1.38 | B4GALT1 or B4GALT2 or B4GALT5 or B4GALT3 | -
MAR07334 | 2 CMP-N-acetylneuraminate + l2fn2m2masn -> 2 CMP + 2 H+ + PA6 | Golgi apparatus | 2.4.99.1 | ST6GAL1 or ST6GAL2 | -
MAR08693 | n2m2masn + UDP-N-acetylglucosamine -> H+ + n3m2masn + UDP | Golgi apparatus | 2.4.1.145 | MGAT4A or MGAT4B or MGAT4C | -
MAR08694 | n3m2masn + UDP-N-acetylglucosamine -> H+ + n4m2masn + UDP | Golgi apparatus | 2.4.1.155 | MGAT5 | -
MAR08695 | n4m2masn + UDP-N-acetylglucosamine -> H+ + n5m2masn + UDP | Golgi apparatus | - | - | -
MAR07313 | (alpha-D-mannosyl)7-beta-D-mannosyl-diacetylchitobiosyl-L-asparagine, isoform A (protein) + H2O -> (alpha-D-mannosyl)6-beta-D-mannosyl-diacetylchitobiosyl-L-asparagine (protein) (C) + mannose | Golgi apparatus | 3.2.1.113 | MAN1A1 or MAN1C1 or MAN1B1 or MAN1A2 | -
MAR07319 | (alpha-D-mannosyl)6-beta-D-mannosyl-diacetylchitobiosyl-L-asparagine (protein) (C) + H2O -> (alpha-D-mannosyl)5-beta-D-mannosyl-diacetylchitobiosyl-L-asparagine (protein) (C) + mannose | Golgi apparatus | 3.2.1.113 | MAN1A1 or MAN1C1 or MAN1B1 or MAN1A2 | -
MAR07302 | (alpha-D-Glucosyl)2-(alpha-D-mannosyl)8-beta-D-mannosyl-diacetylchitobiosyl-L-asparagine (protein) + 3 H2O -> (alpha-D-mannosyl)7-beta-D-mannosyl-diacetylchitobiosyl-L-asparagine, isoform A (protein) + 2 glucose + mannose | Golgi apparatus | - | - | -
MAR07303 | (alpha-D-Glucosyl)-(alpha-D-mannosyl)8-beta-D-mannosyl-diacetylchitobiosyl-L-asparagine (protein) + 2 H2O -> (alpha-D-mannosyl)7-beta-D-mannosyl-diacetylchitobiosyl-L-asparagine, isoform A (protein) + glucose + mannose | Golgi apparatus | - | - | - Closed in the default model.
MAR07304 | glucosyl-(alpha-D-mannosyl)7-beta-D-mannosyl-diacetylchitobiosyl-L-asparagine, isoform C (protein) + 2 H2O -> (alpha-D-mannosyl)6-beta-D-mannosyl-diacetylchitobiosyl-L-asparagine (protein) (C) + glucose + mannose | Golgi apparatus | - | - | - Closed in the default model.
MAR07305 | glucosyl-(alpha-D-mannosyl)7-beta-D-mannosyl-diacetylchitobiosyl-L-asparagine, isoform B (protein) + 2 H2O -> (alpha-D-mannosyl)6-beta-D-mannosyl-diacetylchitobiosyl-L-asparagine (protein) (B2) + glucose + mannose | Golgi apparatus | - | - | -
MAR07317 | (alpha-D-mannosyl)6-beta-D-mannosyl-diacetylchitobiosyl-L-asparagine (protein) (B2) + H2O -> (alpha-D-mannosyl)5-beta-D-mannosyl-diacetylchitobiosyl-L-asparagine (protein) (B1) + mannose | Golgi apparatus | 3.2.1.113 | MAN1A1 or MAN1C1 or MAN1B1 or MAN1A2 | -
MAR07321 | (alpha-D-mannosyl)5-beta-D-mannosyl-diacetylchitobiosyl-L-asparagine (protein) (B1) + H2O -> (alpha-D-mannosyl)4-beta-D-mannosyl-diacetylchitobiosyl-L-asparagine (protein) + mannose | Golgi apparatus | 3.2.1.113 | MAN1A1 or MAN1C1 or MAN1B1 or MAN1A2 | -
MAR07318 | (alpha-D-mannosyl)6-beta-D-mannosyl-diacetylchitobiosyl-L-asparagine (protein) (B2) + H2O -> (alpha-D-mannosyl)5-beta-D-mannosyl-diacetylchitobiosyl-L-asparagine (protein) (B2) + mannose | Golgi apparatus | 3.2.1.113 | MAN1A1 or MAN1C1 or MAN1B1 or MAN1A2 | -
MAR07322 | (alpha-D-mannosyl)5-beta-D-mannosyl-diacetylchitobiosyl-L-asparagine (protein) (B2) + H2O -> (alpha-D-mannosyl)4-beta-D-mannosyl-diacetylchitobiosyl-L-asparagine (protein) + mannose | Golgi apparatus | 3.2.1.113 | MAN1A1 or MAN1C1 or MAN1B1 or MAN1A2 | -
MAR07306 | glucosyl-(alpha-D-mannosyl)6-beta-D-mannosyl-diacetylchitobiosyl-L-asparagine (protein) + 2 H2O -> (alpha-D-mannosyl)5-beta-D-mannosyl-diacetylchitobiosyl-L-asparagine (protein) (B1) + glucose + mannose | Golgi apparatus | - | - | -
MAR07308 | (alpha-D-mannosyl)8-beta-D-mannosyl-diacetylchitobiosyl-L-asparagine (protein) + H2O -> (alpha-D-mannosyl)7-beta-D-mannosyl-diacetylchitobiosyl-L-asparagine, isoform A (protein) + mannose | Golgi apparatus | 3.2.1.113 | MAN1A1 or MAN1C1 or MAN1B1 or MAN1A2 | -
MAR07309 | (alpha-D-mannosyl)8-beta-D-mannosyl-diacetylchitobiosyl-L-asparagine (protein) + H2O -> (alpha-D-mannosyl)7-beta-D-mannosyl-diacetylchitobiosyl-L-asparagine, isoform C (protein) + mannose | Golgi apparatus | 3.2.1.113 | MAN1A1 or MAN1C1 or MAN1B1 or MAN1A2 | -
MAR07314 | (alpha-D-mannosyl)7-beta-D-mannosyl-diacetylchitobiosyl-L-asparagine, isoform C (protein) + H2O -> (alpha-D-mannosyl)6-beta-D-mannosyl-diacetylchitobiosyl-L-asparagine (protein) (C) + mannose | Golgi apparatus | 3.2.1.113 | MAN1A1 or MAN1C1 or MAN1B1 or MAN1A2 | -
MAR07311 | (alpha-D-mannosyl)7-beta-D-mannosyl-diacetylchitobiosyl-L-asparagine, isoform B (protein) + H2O -> (alpha-D-mannosyl)6-beta-D-mannosyl-diacetylchitobiosyl-L-asparagine (protein) (B1) + mannose | Golgi apparatus | 3.2.1.113 | MAN1A1 or MAN1C1 or MAN1B1 or MAN1A2 | -
MAR07316 | (alpha-D-mannosyl)6-beta-D-mannosyl-diacetylchitobiosyl-L-asparagine (protein) (B1) + H2O -> (alpha-D-mannosyl)5-beta-D-mannosyl-diacetylchitobiosyl-L-asparagine (protein) (B1) + mannose | Golgi apparatus | 3.2.1.113 | MAN1A1 or MAN1C1 or MAN1B1 or MAN1A2 | -
MAR07312 | (alpha-D-mannosyl)7-beta-D-mannosyl-diacetylchitobiosyl-L-asparagine, isoform B (protein) + H2O -> (alpha-D-mannosyl)6-beta-D-mannosyl-diacetylchitobiosyl-L-asparagine (protein) (B2) + mannose | Golgi apparatus | 3.2.1.113 | MAN1A1 or MAN1C1 or MAN1B1 or MAN1A2 | -
MAR07580 | H2O + PA6 -> 6-deoxy-L-galactose + de-Fuc form of PA6 | extracellular | 3.2.1.51 | FUCA2 or FUCA1 | -
MAR07582 | H2O + PA6 -> 6-deoxy-L-galactose + de-Fuc form of PA6 | lysosome | 3.2.1.51 | FUCA2 or FUCA1 | -
MAR07574 | de-Fuc form of PA6 + H2O -> [protein]-L-asparagine + de-Fuc form of PA6 (wo peptide linkage) | lysosome | 3.5.1.26 | AGA | -
MAR07575 | de-Fuc form of PA6 (wo peptide linkage) + H2O -> de-Fuc, GlcNAc removed PA6 (wo peptide linkage) + N-acetylglucosamine | lysosome | 3.2.1.96 | ENGASE | -
MAR07576 | de-Fuc, GlcNAc removed PA6 (wo peptide linkage) + 2 H2O -> l2n2m2mn + 2 N-acetylneuraminate | lysosome | 3.4.16.5, 3.2.1.18, 3.2.1.23 | CTSA or NEU2 or NEU3 or GLB1 or NEU4 or NEU1 | -
MAR07577 | 2 H2O + l2n2m2mn -> 2 galactose + n2m2mn | lysosome | 3.1.6.4, 3.2.1.18, 3.2.1.23, 3.4.16.5 | CTSA and GALNS and GLB1 and NEU1 | -
MAR07578 | 2 H2O + n2m2mn -> (alpha-D-mannosyl)2-beta-D-mannosyl-N-acetylglucosamine + 2 N-acetylglucosamine | lysosome | 3.2.1.52 | HEXB or HEXD or HEXA | -
MAR07428 | (alpha-D-mannosyl)2-beta-D-mannosyl-N-acetylglucosamine + 2 H2O -> beta-1,4-mannose-N-acetylglucosamine + 2 mannose | lysosome | 3.2.1.24 | MAN2B2 or MAN2B1 or MAN2C1 | -
MAR07429 | beta-1,4-mannose-N-acetylglucosamine + H2O -> mannose + N-acetylglucosamine | lysosome | 3.2.1.25 | MANBA | -
MAR07585 | H2O + n2m2nmasn -> [protein]-L-asparagine + n2m2nm | lysosome | 3.5.1.26 | AGA | -
MAR07586 | H2O + n2m2nm -> n2m2nmn + N-acetylglucosamine | lysosome | - | ENGASE | -
MAR07587 | 3 H2O + n2m2nmn -> (alpha-D-mannosyl)2-beta-D-mannosyl-N-acetylglucosamine + 3 N-acetylglucosamine | lysosome | 3.2.1.52 | HEXB or HEXD or HEXA | -
MAR01532 | PPi + trans,trans,cis-geranyl-geranyl-pp <-> dimethylallyl-PP + farnesyl-PP | cytosol | 2.5.1.10 | GGPS1 or FDPS | 9741684, 9054372
MAR11409: Farnesyltranstransferase (Trans, Trans, Cis-Geranylgeranyl Diphosphate-Generating) | farnesyl-PP + isopentenyl-pPP -> PPi + trans,trans,cis-geranyl-geranyl-pp | cytosol | 6.3.2.17 | - | - Closed in the default model.
MAR07254 | 16 isopentenyl-pPP + trans,trans,cis-geranyl-geranyl-pp -> dehydrodolichol-diphosphate + 16 PPi | cytosol | 2.5.1.87 | DHDDS | -
MAR07258 | dehydrodolichol-diphosphate + H2O -> dehydrodolichol-phosphate + H+ + Pi | cytosol | - | - | -
MAR07259 | dehydrodolichol-phosphate + H2O -> dehydrodolichol + Pi | cytosol | - | - | -
MAR07260 | dehydrodolichol + H+ + NADPH -> dolichol + NADP+ | cytosol | - | - | -